UDP-N-acetyl-D-glucosamine biosynthesis I in an organism or community that the file does not name
Subsystem of SRR22360819_bin.26 (ParkinsonLab/Chicken_microbiome), a genome-scale metabolic model of an organism or community that the file does not name. It holds 3 reactions and 2 genes.

reaction | equation | compartment | EC | gene rule | PMID
rxn00555_c0: L-glutamine:D-fructose-6-phosphate isomerase (deaminating) | L-Glutamine + D-fructose-6-phosphate <-> L-Glutamate + D-Glucosamine phosphate | cytosol | 2.6.1.16, 5.3.1.19 | k141_166538_2936_1167 | -
rxn15064_c0: L-glutamine:D-fructose-6-phosphate isomerase (deaminating) | L-Glutamine + 6-O-phosphonato-beta-D-fructofuranose <-> L-Glutamate + D-Glucosamine phosphate | cytosol | 2.6.1.16, 5.3.1.19 | k141_166538_2936_1167 | -
rxn01485_c0: D-Glucosamine 1-phosphate 1,6-phosphomutase | D-Glucosamine1-phosphate <-> D-Glucosamine phosphate | cytosol | 5.4.2.10 | k141_166538_4234_3002 | -